Organism: Homo sapiens
Category: Metabolite Pathway / Metabolic

Steps
1. NADH + Dihydroxyacetone phosphate + Hydrogen Ion => NAD + Glycerol 3-phosphate; catalyst: Glycerol-3-phosphate dehydrogenase [NAD(+)], cytoplasmic (GPD1)
2. Gondoyl-CoA + Glycerol 3-phosphate => Coenzyme A + LPA(20:1(11Z)/0:0); catalyst: Glycerol-3-phosphate acyltransferase 1, mitochondrial (GPAM)
3. LPA(20:1(11Z)/0:0) + Eicosadienoyl-CoA => Coenzyme A + PA(20:1(11Z)/20:2(11Z,14Z)); catalyst: 1-acyl-sn-glycerol-3-phosphate acyltransferase alpha (AGPAT1)
4. Water + PA(20:1(11Z)/20:2(11Z,14Z)) => DG(20:1(11Z)/20:2(11Z,14Z)/0:0) + Phosphate; catalyst: Phosphatidate phosphatase LPIN1 (LPIN1)
5. DG(20:1(11Z)/20:2(11Z,14Z)/0:0) + alpha-Linolenoyl-CoA => Coenzyme A + TG(20:1(11Z)/20:2(11Z,14Z)/18:3(9Z,12Z,15Z)); catalyst: Diacylglycerol O-acyltransferase 1 (DGAT1)

Linked pathways
Glycolysis via Dihydroxyacetone phosphate

Proteins
Glycerol-3-phosphate acyltransferase 1, mitochondrial (GPAM, Q9HCL2); Glycerol-3-phosphate dehydrogenase [NAD(+)], cytoplasmic (GPD1, P21695); 1-acyl-sn-glycerol-3-phosphate acyltransferase alpha (AGPAT1, Q99943); Diacylglycerol O-acyltransferase 1 (DGAT1, O75907); Phosphatidate phosphatase LPIN1 (LPIN1, Q14693)

Metabolites
Coenzyme A; DG(20:1(11Z)/20:2(11Z,14Z)/0:0); Dihydroxyacetone phosphate; Eicosadienoyl-CoA; Glycerol 3-phosphate; Gondoyl-CoA; Hydrogen Ion; LPA(20:1(11Z)/0:0); NAD; NADH; PA(20:1(11Z)/20:2(11Z,14Z)); Phosphate; TG(20:1(11Z)/20:2(11Z,14Z)/18:3(9Z,12Z,15Z)); Water; alpha-Linolenoyl-CoA

Summary
A triglyceride (TG, triacylglycerol, TAG, or triacylglyceride) is an ester derived from glycerol and three fatty acids. Triglycerides are the main constituents of body fat in humans and other animals, as well as vegetable fat. They are also present in the blood to enable the bidirectional transference of adipose fat and blood glucose from the liver, and are a major component of human skin oils. (Wikipedia) De novo biosynthesis of triglycerides is also known as the phosphatidic acid pathway, and it is mainly associated with the liver and adipose tissue. All membrane-localized enzymes are coloured dark green in the image. First, dihydroxyacetone phosphate (or glycerone phosphate) from glycolysis is used by the cytosolic enzyme glycerol-3-phosphate dehydrogenase [NAD(+)] to synthesize sn-glycerol 3-phosphate. Second, the mitochondrial outer membrane enzyme glycerol-3-phosphate acyltransferase esterifies an acyl-group to the sn-1 position of sn-glycerol 3-phosphate to form 1-acyl-sn-glycerol 3-phosphate (lysophosphatidic acid or LPA). The next three steps are localized to the endoplasmic reticulum membrane. The enzyme 1-acyl-sn-glycerol-3-phosphate acyltransferase converts LPA into phosphatidic acid (1,2-diacyl-sn-glycerol 3-phosphate) by esterifying an acyl-group to the sn-2 position of the glycerol backbone. Next, magnesium-dependent phosphatidate phosphatase catalyzes the conversion of phosphatidic acid into diacylglycerol. Last, the enzyme diacylglycerol O-acyltransferase synthesizes triacylglycerol from diacylglycerol and a fatty acyl-CoA.

References
PMID 18238778, PMID 21873652, PMID 16214399, PMID 8944226, PMID 24549054, PMID 7772607, PMID 14702039, PMID 17974005

Pathway: De Novo Triacylglycerol Biosynthesis TG(20:1(11Z)/20:2(11Z,14Z)/18:3(9Z,12Z,15Z)) (SMP0034448, PW035350)